Fatty acid elongation in Gemella sanguinis
Subsystem of 84135.0 (lanl/friendlyNets), a genome-scale metabolic model of Gemella sanguinis. It holds 6 reactions and 1 gene.
The model file names no subsystems; reactions are grouped by the subsystem or pathway that their identifiers have in BiGG, VMH, KEGG or MetaCyc, so a group may be only a fragment of its pathway.

1. Hexanoyl-CoA:acetyl-CoA C-acyltransferase, EC 2.3.1.16
   Hexanoyl-CoA + Acetyl-CoA <=> 3-Oxooctanoyl-CoA + CoA  (cytosol)
   Genes: WP_006364628.1

2. Octanoyl-CoA:acetyl-CoA C-acyltransferase, EC 2.3.1.16
   Octanoyl-CoA + Acetyl-CoA <=> 3-Oxodecanoyl-CoA + CoA  (cytosol)
   Genes: WP_006364628.1 or WP_006364628.1

3. myristoyl-CoA:acetylCoA C-myristoyltransferase, EC 2.3.1.155, 2.3.1.16
   Myristoyl-CoA + Acetyl-CoA <=> 3-Oxopalmitoyl-CoA + CoA  (cytosol)
   Genes: WP_006364628.1

4. Decanoyl-CoA:acetyl-CoA C-acyltransferase, EC 2.3.1.16
   Decanoyl-CoA + Acetyl-CoA <=> 3-Oxododecanoyl-CoA + CoA  (cytosol)
   Genes: WP_006364628.1 or WP_006364628.1

5. butanoyl-CoA:acetyl-CoA C-butanoyltransferase, EC 2.3.1.16, 2.3.1.9
   Butyryl-CoA + Acetyl-CoA <=> 3-Oxohexanoyl-CoA + CoA  (cytosol)
   Genes: WP_006364628.1 or WP_006364628.1

6. Lauroyl-CoA:acetyl-CoA C-acyltransferase, EC 2.3.1.16
   Lauroyl-CoA + Acetyl-CoA <=> 3-Oxotetradecanoyl-CoA + CoA  (cytosol)
   Genes: WP_006364628.1 or WP_006364628.1